L-ascorbate degradation II (bacterial, aerobic) in an organism or community that the file does not name
Subsystem of metacyc_16_0_correct_with_REVERSE (sthiele/pyasp), a genome-scale metabolic model of an organism or community that the file does not name. It holds 3 reactions.
The model file names no subsystems; reactions are grouped by the subsystem or pathway that their identifiers have in BiGG, VMH, KEGG or MetaCyc, so a group may be only a fragment of its pathway.

- 3-keto-L-gulonate: C6H9O7 + ATP: C10H12N5O13P3 -> H+: H + 3-keto-L-gulonate 6-phosphate: C6H8O10P + ADP: C10H12N5O10P2 in the CCO-CYTOSOL. ATP:3-dehydro-L-gulonate 6-phosphotransferase, no gene assigned.
- H+: H + 3-keto-L-gulonate 6-phosphate: C6H8O10P -> L-xylulose-5-phosphate: C5H9O8P + CO2: CO2 in the CCO-CYTOSOL. 3-dehydro-L-gulonate-6-phosphate carboxy-lyase, no gene assigned.
- H+: H + 2,3-dioxo-L-gulonate: C6H7O7 + NADH: C21H27N7O14P2 -> 3-keto-L-gulonate: C6H9O7 + NAD+: C21H26N7O14P2 in the CCO-CYTOSOL. 3-Dehydro-L-gulonate:NAD+ 2-oxidoreductase, no gene assigned.